glutaryl-CoA degradation in an organism or community that the file does not name
Subsystem of L_lactis_NZ9000 (DriesClose/Validation-PaRMMoSaHN), a genome-scale metabolic model of an organism or community that the file does not name. It holds 3 reactions and 2 genes.

1. Acetyl-CoA:acetyl-CoA C-acetyltransferase (rxn00178_c0), EC 2.3.1.16, 2.3.1.9
   2 Acetyl-CoA <-> CoA + Acetoacetyl-CoA  (cytosol)
   Genes: KDHFCO_04870

2. butanoyl-CoA:acetyl-CoA C-butanoyltransferase (rxn00874_c0), EC 2.3.1.9, 2.3.1.16
   Acetyl-CoA + Butyryl-CoA <-> CoA + 3-Oxohexanoyl-CoA  (cytosol)
   Genes: KDHFCO_04870

3. 3-Hydroxy-2-methylpropanoate:NAD+ oxidoreductase (rxn15510_c0), EC 1.1.1.31
   NAD + (2R)-3-hydroxy-2-methylpropanoate <-> H+ + NADH + (2S)-2-methyl-3-oxopropanoate  (cytosol)
   Genes: KDHFCO_12975

Genes: KDHFCO_04870, KDHFCO_12975